Nicotinate and nicotinamide metabolism - Staphylococcus aureus subsp. aureus M013 (CA-MRSA)
KEGG pathway suu00760
Organism: Staphylococcus aureus subsp. aureus M013 (CA-MRSA) (Prokaryotes > Bacteria > Bacilli > Staphylococcus)
Projected from a reference pathway through KEGG orthologs, so not all of it need apply to this organism.
Only part of this genome's gene assignments is listed here.
Class: Metabolism > Metabolism of cofactors and vitamins

## Reactions
- Nicotinate D-ribonucleotide <=> Deamino-NAD+. ATP + Nicotinate D-ribonucleotide <=> Diphosphate + Deamino-NAD+ (R03005, EC 2.7.7.18). Catalysed by nicotinate-nucleotide adenylyltransferase: nadD (M013TW_1608).
- Deamino-NAD+ => NAD+. ATP + Deamino-NAD+ + Ammonia <=> AMP + Diphosphate + NAD+ (R00189, EC 6.3.1.5). Catalysed by NAD+ synthase: nadE (M013TW_1949).
- Nicotinate D-ribonucleoside <=> Nicotinate. Nicotinate D-ribonucleoside + Orthophosphate <=> Nicotinate + alpha-D-Ribose 1-phosphate + H+ (R02295, EC 2.4.2.1). Catalysed by purine-nucleoside phosphorylase: deoD (M013TW_0126), deoD (M013TW_2098).
- Nicotinamide D-ribonucleotide <=> NAD+. ATP + Nicotinamide D-ribonucleotide <=> Diphosphate + NAD+ (R00137, EC 2.7.7.18). Catalysed by nicotinate-nucleotide adenylyltransferase: nadD.
- Nicotinamide-beta-riboside <=> Nicotinamide. Nicotinamide-beta-riboside + Orthophosphate <=> Nicotinamide + alpha-D-Ribose 1-phosphate (R02294, EC 2.4.2.1). Catalysed by purine-nucleoside phosphorylase: deoD.
